Ascorbate and aldarate metabolism in Escherichia coli O104:H4 (strain 2009EL-2050)
Subsystem of Path2Models BMID000000142551, a genome-scale metabolic model of Escherichia coli O104:H4 (strain 2009EL-2050). It holds 14 reactions and 21 genes.
The model assigns no subsystems; reactions are grouped by the KEGG pathway of their KEGG reaction, so a group may be only a fragment of its pathway. Arrows are two-way because the pipeline did not curate directions.

1. L-ribulose-5-phosphate 4-epimerase, EC 5.1.3.4
   D-xylulose 5-phosphate(2-) <=> L-ribulose 5-phosphate(2-)  (intracellular)
   Genes: O3M_00965 or O3M_21150 or O3M_22555

2. L-ribulose-5-phosphate 3-epimerase, EC 5.-.-.-, 5.1.3.1, 5.1.3.22
   L-xylulose 5-phosphate(2-) <=> L-ribulose 5-phosphate(2-)  (intracellular)
   Genes: O3M_00970 or O3M_22560

3. 3-Dehydro-L-gulonate:NADP+ 2-oxidoreductase, EC 1.1.1.130
   H(+) + NADPH + 2,3-diketogulonate <=> NADP(+) + 3-dehydro-L-gulonate  (intracellular)
   Genes: O3M_01005

4. ATP:3-dehydro-L-gulonate 6-phosphotransferase, EC 2.7.1.53
   H(+) + 3-dehydro-L-gulonate 6-phosphate + ADP <=> ATP + 3-dehydro-L-gulonate  (intracellular)
   Genes: O3M_00980

5. 3-Dehydro-L-gulonate:NAD+ 2-oxidoreductase, EC 1.1.1.130
   H(+) + NADH(2-) + 2,3-diketogulonate <=> 3-dehydro-L-gulonate + NAD(+)  (intracellular)
   Genes: O3M_01005

6. UDP-glucose:NAD+ 6-oxidoreductase, EC 1.1.1.22
   H2O + UDP-D-glucose(2-) + 2 NAD(+) <=> 3 H(+) + 2 NADH(2-) + UDP-alpha-D-glucuronate(3-)  (intracellular)
   Genes: O3M_09240

7. R07671, EC 2.7.1.69
   ascorbate + Protein N(pi)-phospho-L-histidine <=> Protein histidine + L-ascorbate-6-phosphate  (intracellular)
   Genes: O3M_20820 or O3M_22070 or O3M_22075 or O3M_22080 or O3M_22570 or O3M_22575 or O3M_22580

8. R07677, EC 3.1.1.-
   H2O + L-ascorbate-6-phosphate <=> H(+) + 3-dehydro-L-gulonate 6-phosphate  (intracellular)
   Genes: O3M_22585

9. 3-dehydro-L-gulonate-6-phosphate carboxy-lyase, EC 4.1.1.85
   H(+) + 3-dehydro-L-gulonate 6-phosphate <=> L-xylulose 5-phosphate(2-) + CO(2)  (intracellular)
   Genes: O3M_00975 or O3M_22565

10. R03277, EC 4.1.2.20
   pyruvate + 2-hydroxy-3-oxopropanoate <=> 2-dehydro-3-deoxy-D-glucarate(2-)  (intracellular)
   Genes: O3M_03355

11. D-glucarate hydro-lyase, EC 4.2.1.40
   H2O + 2-dehydro-3-deoxy-D-glucarate(2-) <=> D-glucarate  (intracellular)
   Genes: O3M_05620

12. D-Glucarate hydro-lyase, EC 4.2.1.40
   H2O + 5-dehydro-4-deoxy-D-glucarate(2-) <=> D-glucarate  (intracellular)
   Genes: O3M_05620

13. 5-Dehydro-4-deoxy-D-glucarate tartronate-semialdehyde-lyase, EC 4.1.2.20
   pyruvate + 2-hydroxy-3-oxopropanoate <=> 5-dehydro-4-deoxy-D-glucarate(2-)  (intracellular)
   Genes: O3M_03355

14. galactarate hydro-lyase (5-dehydro-4-deoxy-D-glucarate-forming), EC 4.2.1.42
   H2O + 5-dehydro-4-deoxy-D-glucarate(2-) <=> D-galactarate  (intracellular)
   Genes: O3M_03345